One subsystem of allOutput (diCenzo-GC/S_meliloti_pSymA_swapping), a genome-scale metabolic model of an organism or community that the file does not name: 20 reactions and 36 genes.
The model file names no subsystems; reactions are grouped by the subsystem or pathway that their identifiers have in BiGG, VMH, KEGG or MetaCyc, so a group may be only a fragment of its pathway.

1. ATP:pyruvate O2-phosphotransferase, EC 2.7.1.40
   ATP + Pyruvate ⇌ ADP + Phosphoenolpyruvate  (cytosol)
   Genes: Annotated_BL225C.CDS.9753

2. 2-Phospho-D-glycerate hydro-lyase, EC 4.2.1.11
   2-Phospho-D-glycerate ⇌ H2O + Phosphoenolpyruvate  (cytosol)
   Genes: Annotated_BL225C.CDS.8212

3. ATP:oxaloacetate carboxy-lyase (transphosphorylating), EC 4.1.1.49
   H+ + ATP + Oxaloacetate → ADP + CO2 + Phosphoenolpyruvate  (cytosol)
   Genes: Annotated_BL225C.CDS.10287

4. Ethanol:NAD+ oxidoreductase, EC 1.1.1.1, 1.1.1.71
   NAD + Ethanol ⇌ NADH + H+ + Acetaldehyde  (cytosol)
   Genes: (Annotated_BL225C.CDS.7727 or Annotated_BL225C.CDS.9655 or Annotated_BL225C.CDS.9406 or Annotated_BL225C.CDS.9813 or Annotated_BL225C.CDS.11716 or Annotated_BL225C.CDS.8883 or Annotated_BL225C.CDS.11080 or Annotated_BL225C.CDS.9167) or (Annotated_BL225C.CDS.11286)

5. Acetaldehyde:NAD+ oxidoreductase, EC 1.2.1.3, 1.2.1.5
   NAD + H2O + Acetaldehyde → NADH + 2 H+ + Acetate  (cytosol)
   Genes: (Annotated_BL225C.CDS.11514 or Annotated_BL225C.CDS.11056) or (Annotated_BL225C.CDS.4108 or Annotated_BL225C.CDS.4109)

6. Acetate:CoA ligase (AMP-forming), EC 6.2.1.1
   CoA + H+ + ATP + Acetate ⇌ PPi + Acetyl-CoA + AMP  (cytosol)
   Genes: Annotated_BL225C.CDS.10228 or Annotated_BL225C.CDS.10230 or Annotated_BL225C.CDS.9594

7. acetyl-CoA:enzyme N6-(dihydrolipoyl)lysine S-acetyltransferase, EC 2.3.1.12
   Acetyl-CoA + Dihydrolipoamide ⇌ CoA + S-Acetyldihydrolipoamide  (cytosol)
   Genes: Annotated_BL225C.CDS.8216

8. 2-(alpha-Hydroxyethyl)thiamine diphosphate:lipoamide, EC 1.2.4.1
   2-Hydroxyethyl-ThPP + Lipoamide ⇌ TPP + S-Acetyldihydrolipoamide  (cytosol)
   Genes: Annotated_BL225C.CDS.8215 and Annotated_BL225C.CDS.8214

9. pyruvate:thiamin diphosphate acetaldehydetransferase, EC 1.2.4.1, 2.2.1.6, 4.1.1.1
   TPP + H+ + Pyruvate → CO2 + 2-Hydroxyethyl-ThPP  (cytosol)
   Genes: ((Annotated_BL225C.CDS.9066 and Annotated_BL225C.CDS.9065) or (Annotated_BL225C.CDS.8215 and Annotated_BL225C.CDS.8214)) or (Annotated_BL225C.CDS.11444)

10. rxn00544, EC 4.1.1.1
   TPP + Acetaldehyde ⇌ 2-Hydroxyethyl-ThPP  (cytosol)
   Genes: Annotated_BL225C.CDS.11444

11. alpha-D-Glucose 1-phosphate 1,6-phosphomutase, EC 5.4.2.2, 5.4.2.5
   Glucose-1-phosphate ⇌ D-glucose-6-phosphate  (cytosol)
   Genes: Annotated_BL225C.CDS.9809

12. alpha-D-Glucose 6-phosphate ketol-isomerase, EC 5.1.3.15, 5.3.1.9
   D-glucose-6-phosphate ⇌ beta-D-Glucose 6-phosphate  (cytosol)
   Genes: Annotated_BL225C.CDS.7266

13. ATP:D-glucose 6-phosphotransferase, EC 2.7.1.1, 2.7.1.2
   beta-D-Glucose + ATP ⇌ ADP + beta-D-Glucose 6-phosphate  (cytosol)
   Genes: Annotated_BL225C.CDS.10403

14. beta-D-Glucose 6-phosphate ketol-isomerase, EC 5.3.1.9
   beta-D-Glucose 6-phosphate ⇌ D-fructose-6-phosphate  (cytosol)
   Genes: Annotated_BL225C.CDS.7266

15. 2-Phospho-D-glycerate 2,3-phosphomutase, EC 5.4.2.1, 5.4.2.11, 5.4.2.12
   2-Phospho-D-glycerate ⇌ 3-Phosphoglycerate  (cytosol)
   Genes: Annotated_BL225C.CDS.10406 or Annotated_BL225C.CDS.7656 or Annotated_BL225C.CDS.11937

16. ATP:3-phospho-D-glycerate 1-phosphotransferase, EC 2.7.2.3
   H+ + ATP + 3-Phosphoglycerate ⇌ ADP + 1,3-Bisphospho-D-glycerate  (cytosol)
   Genes: Annotated_BL225C.CDS.9730

17. D-Glyceraldehyde-3-phosphate:NAD+ oxidoreductase(phosphorylating), EC 1.2.1.12, 1.2.1.59
   NAD + Phosphate + Glyceraldehyde3-phosphate ⇌ NADH + 1,3-Bisphospho-D-glycerate  (cytosol)
   Genes: Annotated_BL225C.CDS.9728

18. D-Glyceraldehyde-3-phosphate:NADP+ oxidoreductase(phosphorylating), EC 1.2.1.13, 1.2.1.59
   NADPH + 1,3-Bisphospho-D-glycerate → NADP + Phosphate + Glyceraldehyde3-phosphate  (cytosol)
   Genes: Annotated_BL225C.CDS.9728

19. D-Glyceraldehyde-3-phosphate ketol-isomerase, EC 5.3.1.1
   Glyceraldehyde3-phosphate ⇌ Glycerone-phosphate  (cytosol)
   Genes: Annotated_BL225C.CDS.9182 or Annotated_BL225C.CDS.8207

20. alpha-D-Glucose 1-epimerase, EC 5.1.3.3
   D-Glucose ⇌ beta-D-Glucose  (cytosol)
   Genes: Annotated_BL225C.CDS.10086

Genes: Annotated_BL225C.CDS.9066, Annotated_BL225C.CDS.9065, Annotated_BL225C.CDS.8215, Annotated_BL225C.CDS.8214, Annotated_BL225C.CDS.11444, Annotated_BL225C.CDS.9753, Annotated_BL225C.CDS.10228, Annotated_BL225C.CDS.10230, Annotated_BL225C.CDS.9594, Annotated_BL225C.CDS.10287, Annotated_BL225C.CDS.8212, Annotated_BL225C.CDS.11514, Annotated_BL225C.CDS.11056, Annotated_BL225C.CDS.4108, Annotated_BL225C.CDS.4109, Annotated_BL225C.CDS.7727, Annotated_BL225C.CDS.9655, Annotated_BL225C.CDS.9406, Annotated_BL225C.CDS.9813, Annotated_BL225C.CDS.11716, Annotated_BL225C.CDS.8883, Annotated_BL225C.CDS.11080, Annotated_BL225C.CDS.9167, Annotated_BL225C.CDS.11286, Annotated_BL225C.CDS.9809, Annotated_BL225C.CDS.9182, Annotated_BL225C.CDS.8207, Annotated_BL225C.CDS.9728, Annotated_BL225C.CDS.9730, Annotated_BL225C.CDS.10406, Annotated_BL225C.CDS.7656, Annotated_BL225C.CDS.11937, Annotated_BL225C.CDS.10403, Annotated_BL225C.CDS.10086, Annotated_BL225C.CDS.8216, Annotated_BL225C.CDS.7266

Subsystem: Glycolysis / Gluconeogenesis